Cardiolipin Biosynthesis CL(a-13:0/i-24:0/i-16:0/i-14:0)[rac] (SMP0586310)

Organism: Bos taurus
Category: Metabolite Pathway / Metabolic
Propagated by homology from SMP0494138

Reactions among these elements
1. Dihydroxyacetone phosphate + NADH => Glycerol 3-phosphate + NAD; catalyst: Glycerol-3-phosphate dehydrogenase [NAD(+)], cytoplasmic (GPD1)
2. Anteisotridecanoyl-CoA + Glycerol 3-phosphate => Coenzyme A + LysoPA(a-13:0/0:0); catalyst: Glycerol-3-phosphate acyltransferase
3. LysoPA(a-13:0/0:0) + Isotetracosanoyl-CoA => PA(a-13:0/i-24:0) + Coenzyme A; catalyst: 1-Acyl-sn-glycerol-3-phosphate acyltransferase epsilon
4. Cytidine triphosphate + PA(a-13:0/i-24:0) => Pyrophosphate + CDP-DG(a-13:0/i-24:0); catalyst: Phosphatidate cytidylyltransferase 2
5. CDP-DG(a-13:0/i-24:0) + Glycerol 3-phosphate => PGP(a-13:0/i-24:0) + Cytidine monophosphate; catalyst: CDP-diacylglycerol--glycerol-3-phosphate 3-phosphatidyltransferase, mitochondrial

Proteins
Glycerol-3-phosphate dehydrogenase [NAD(+)], cytoplasmic (GPD1, Q5EA88); Glycerol-3-phosphate dehydrogenase [NAD(+)], cytoplasmic (GPD1, Q2HJE6); Phosphatidate cytidylyltransferase 2 (CDS2, A0JNC1); CDP-diacylglycerol--glycerol-3-phosphate 3-phosphatidyltransferase, mitochondrial (PGS1, Q2KJ28); Glycerol-3-phosphate acyltransferase; 1-Acyl-sn-glycerol-3-phosphate acyltransferase epsilon; Phosphatidylglycerophosphatase and protein-tyrosine phosphatase 1; Cardiolipin synthase

Genes in the diagram
GPAM, AGPAT4, PTPMT1, CRLS1

Metabolites
Anteisotridecanoyl-CoA; CDP-DG(a-13:0/i-24:0); CDP-DG(i-16:0/i-14:0); Coenzyme A; Cytidine monophosphate; Cytidine triphosphate; Dihydroxyacetone phosphate; Glycerol 3-phosphate; Hydrogen Ion; Isotetracosanoyl-CoA; LysoPA(a-13:0/0:0); NAD; NADH; PA(a-13:0/i-24:0); PG(16:0/16:0); PGP(a-13:0/i-24:0); Phosphate; Pyrophosphate; Water

Description
Cardiolipin (CL) is an important component of the inner mitochondrial membrane where it constitutes about 20% of the total lipid composition. It is essential for the optimal function of numerous enzymes that are involved in mitochondrial energy metabolism (Wikipedia). Cardiolipin biosynthesis occurs mainly in the mitochondria, but there also exists an alternative synthesis route for CDP-diacylglycerol that takes place in the endoplasmic reticulum. This second route may supplement this pathway. All membrane-localized enzymes are coloured dark green in the image. First, dihydroxyacetone phosphate (or glycerone phosphate) from glycolysis is used by the cytosolic enzyme glycerol-3-phosphate dehydrogenase [NAD(+)] to synthesize sn-glycerol 3-phosphate. Second, the mitochondrial outer membrane enzyme glycerol-3-phosphate acyltransferase esterifies an acyl-group to the sn-1 position of sn-glycerol 3-phosphate to form 1-acyl-sn-glycerol 3-phosphate (lysophosphatidic acid or LPA). Third, the enzyme 1-acyl-sn-glycerol-3-phosphate acyltransferase converts LPA into phosphatidic acid (PA or 1,2-diacyl-sn-glycerol 3-phosphate) by esterifying an acyl-group to the sn-2 position of the glycerol backbone. PA is then transferred to the inner mitochondrial membrane to continue cardiolipin synthesis. Fourth, magnesium-dependent phosphatidate cytidylyltransferase catalyzes the conversion of PA into CDP-diacylglycerol. Fifth, CDP-diacylglycerol--glycerol-3-phosphate 3-phosphatidyltransferase synthesizes phosphatidylglycerophosphate (PGP). Sixth, phosphatidylglycerophosphatase and protein-tyrosine phosphatase dephosphorylates PGP to form phosphatidylglycerol (PG). Last, cardiolipin synthase catalyzes the synthesis of cardiolipin by transferring a phosphatidyl group from a second CDP-diacylglycerol to PG. It requires a divalent metal cation cofactor.

References
PMID 16305752, PMID 16276094, PMID 19393038